Galactose Degradation/Leloir Pathway (SMP0435352)

Organism: Ochrobactrum anthropi ATCC 49188
Category: Metabolite Pathway / Metabolic
Propagated by homology from SMP0000903

Description
The degradation of galactose, also known as Leloir pathway, requires 3 main enzymes once Beta-D-galactose has been converted to galactose through an Aldose-1-epimerase. These are: galactokinase , galactose-1-phosphate uridylyltransferase and UDP-glucose 4-epimerase. Beta-D-galactose can be uptaken from the environment through a galactose proton symporter. It can also be produced by lactose degradation involving a lactose permease to uptake lactose from the environment and a beta-galactosidase to turn lactose into Beta-D-galactose. Galactose is degraded through the following process: Beta-D-galactose is introduced into the cytoplasm through a galactose proton symporter, or it can be synthesized from an alpha lactose that is introduced into the cytoplasm through a lactose permease. Alpha lactose interacts with water through a beta-galactosidase resulting in a beta-D-glucose and beta-D-galactose. Beta-D-galactose is isomerized into D-galactose. D-Galactose undergoes phosphorylation through a galactokinase, hence producing galactose 1 phosphate. On the other side of the pathway, a gluose-1-phosphate (product of the interaction of alpha-D-glucose 6-phosphate with a phosphoglucomutase resulting in a alpha-D-glucose-1-phosphate, an isomer of Glucose 1-phosphate, or an isomer of Beta-D-glucose 1-phosphate) interacts with UTP and a hydrogen ion in order to produce a uridine diphosphate glucose. This is followed by the interaction of galactose-1-phosphate with an established amount of uridine diphosphate glucose through a galactose-1-phosphate uridylyltransferase, which in turn output a glucose-1-phosphate and a uridine diphosphate galactose. The glucose -1-phosphate is transformed into a uridine diphosphate glucose through UTP--glucose-1-phosphate uridylyltransferase. The product, uridine diphosphate glucose, can undergo a reversible reaction in which it can be turned into uridine diphosphategalactose through an UDP-glucose 4-epimerase, and so the cycle can keep going as long as more lactose or galactose is imported into the cell.